Inositol phosphate metabolism in an organism or community that the file does not name
Subsystem of SRR9274695.asm1 (Gibbons-Lab/2021_microbiome_course_data), a genome-scale metabolic model of an organism or community that the file does not name. It holds 3 reactions and 3 genes.
The model file names no subsystems; reactions are grouped by the subsystem or pathway that their identifiers have in BiGG, VMH, KEGG or MetaCyc, so a group may be only a fragment of its pathway.

reaction | equation | compartment | EC | gene rule | PMID
Myo Inositol 1 phosphate synthase | D-Glucose 6-phosphate => 1D-myo-Inositol 1-phosphate | cytosol | 5.5.1.4 | k141_334_32 or k141_337_29 | -
1D-myo-inositol-3-phosphate lyase (isomerizing) | D-Glucose 6-phosphate <=> 1D-myo-Inositol 3-phosphate | cytosol | 5.5.1.4 | k141_337_29 | -
1D-myo-Inositol 3-phosphate phosphohydrolase | H2O + 1D-myo-Inositol 3-phosphate => Myo-Inositol + Phosphate | cytosol | 3.1.3.25 | k141_298_166 | -

Genes: k141_334_32, k141_337_29, k141_298_166